Lipopolysaccharide biosynthesis in Escherichia coli KTE234
Subsystem of AGORA2 Escherichia coli KTE234, a genome-scale metabolic model of Escherichia coli KTE234, version 2.01. It holds 31 reactions and 29 genes.

1. Glucosyltransferase IV, reversible, EC 2.4.1.-
   hydrogenphosphate + Sucrose ⇌ D-Fructose + D-Glucose 1-phosphate  (cytosol)
   Genes: WP_000262984.1

2. 3-deoxy-D-manno-octulosonic-acid 8-phosphate synthease, reversible, EC 2.5.1.55
   D-Arabinose 5-phosphate + Water + Phosphoenolpyruvate ⇌ 3-Deoxy-D-manno-octulosonate 8-phosphate + hydrogenphosphate  (cytosol)
   Genes: A193_RS13890

3. 3-deoxy-manno-octulosonate-8-phosphatase, EC 3.1.3.45
   Water + 3-Deoxy-D-manno-octulosonate 8-phosphate → 3-Deoxy-D-manno-2-octulosonate + hydrogenphosphate  (cytosol)
   Genes: A193_RS03790

4. 3-deoxy-manno-octulosonate cytidylyltransferase, EC 2.7.7.38
   CTP + 3-Deoxy-D-manno-2-octulosonate → CMP-3-deoxy-D-manno-octulosonate + Diphosphate  (cytosol)
   Genes: (A193_RS15270 or WP_000011594.1) or (A193_RS18835 or A193_RS13035 or WP_000922446.1)

5. 3-deoxy-D-manno-octulosonic acid transferase, EC 2.4.99.13
   CMP-3-deoxy-D-manno-octulosonate + KDO-lipid IV(A) ⇌ CMP + proton + KDO(2)-lipid IV(A)  (cytosol)

6. Endotoxin Synthesis (lauroyl transferase), EC 2.3.1.-
   Dodecanoyl-ACP (n-C12:0ACP) + KDO(2)-lipid IV(A) → acyl carrier protein + KDO(2)-lipid IV(A) with laurate  (cytosol)
   Genes: A193_RS14635 or A193_RS07880 or A193_RS10820

7. Endotoxin Synthesis (myristoyl transferase), EC 2.3.1.-
   KDO(2)-lipid IV(A) with laurate + Myristoyl-ACP (n-C14:0ACP) → acyl carrier protein + KDO(2)-lipid (A)  (cytosol)

8. heptosyltransferase I (LPS core synthesis), EC 2.4.1.-
   ADP-L-glycero-D-manno-heptose + KDO(2)-lipid (A) → ADP + proton + heptosyl-kdo2-lipidA  (cytosol)
   Genes: A193_RS01435

9. heptosyltransferase II (LPS core synthesis), EC 2.4.1.-
   ADP-L-glycero-D-manno-heptose + heptosyl-kdo2-lipidA → ADP + proton + heptosyl-heptosyl-kdo2-lipidA  (cytosol)
   Genes: A193_RS01440

10. LPS heptose kinase I (LPS core synthesis), EC 2.7.1.166
   ATP + heptosyl-heptosyl-kdo2-lipidA → ADP + proton + phospho-heptosyl-heptosyl-kdo2-lipidA  (cytosol)
   Genes: A193_RS01400

11. heptosyltransferase III (LPS core synthesis), EC 2.4.1.-
   ADP-L-glycero-D-manno-heptose + phospho-heptosyl-heptosyl-kdo2-lipidA → ADP + proton + heptosyl-phospho-heptosyl-heptosyl-kdo2-lipidA  (cytosol)
   Genes: A193_RS01390

12. LPS heptose kinase II (LPS core synthesis), EC 2.7.1.167
   ATP + heptosyl-phospho-heptosyl-heptosyl-kdo2-lipidA → ADP + proton + phospho-heptosyl-phospho-heptosyl-heptosyl-kdo2-lipidA  (cytosol)
   Genes: A193_RS01415

13. 3-deoxy-D-manno-octulosonic acid transferase III (LPS core biosynthesis), EC 2.4.99.12
   CMP-3-deoxy-D-manno-octulosonate + phospho-heptosyl-phospho-heptosyl-heptosyl-kdo2-lipidA → CMP + proton + kdo-phospho-heptosyl-phospho-heptosyl-heptosyl-kdo2-lipidA  (cytosol)

14. rhamnosyltransferase I (LPS core biosynthesis), EC 2.4.1.-
   dTDP-L-rhamnose + kdo-phospho-heptosyl-phospho-heptosyl-heptosyl-kdo2-lipidA → dTDP + proton + inner core oligosaccharide lipid A (E coli)  (cytosol)

15. glucosyltransferase I (LPS core synthesis), EC 2.4.1.-
   inner core oligosaccharide lipid A (E coli) + UDPglucose → glucosyl-inner core oligosaccharide lipid A + proton + UDP  (cytosol)
   Genes: A193_RS01395

16. galactosyltransferase I (LPS core synthesis), EC 2.4.1.-
   glucosyl-inner core oligosaccharide lipid A + UDPglucose → galactosyl-glucosyl-inner core oligosaccharide lipid A + proton + UDP  (cytosol)

17. glucosyltransferase II (LPS core synthesis), EC 2.4.1.-
   galactosyl-glucosyl-inner core oligosaccharide lipid A + UDPglucose → glucosyl-galactosyl-glucosyl-inner core oligosaccharide lipid A + proton + UDP  (cytosol)

18. glucosyltransferase III (LPS core synthesis), EC 2.4.1.-
   glucosyl-galactosyl-glucosyl-inner core oligosaccharide lipid A + UDPglucose → glucosyl-glucosyl-galactosyl-glucosyl-inner core oligosaccharide lipid A + proton + UDP  (cytosol)
   Genes: A193_RS01420

19. heptosyltransferase IV (LPS core synthesis), EC 2.4.1.56
   ADP-L-glycero-D-manno-heptose + glucosyl-glucosyl-galactosyl-glucosyl-inner core oligosaccharide lipid A → ADP + core oligosaccharide lipid A + proton  (cytosol)

20. 3-deoxy-D-manno-octulosonic acid transferase, EC 2.4.99.12
   CMP-3-deoxy-D-manno-octulosonate + 2,3,23-Tetrakis(beta-hydroxymyristoyl)-D-glucosaminyl-1,6-beta-D-glucosamine 1,4-bisphosphate → CMP + proton + KDO-lipid IV(A)  (cytosol)

21. sedoheptulose 7-phosphate isomerase (reversible), EC 5.3.1.-
   Sedoheptulose 7-phosphate ⇌ D-Glycero-D-manno-heptose 7-phosphate  (cytosol)

22. D-glycero-D-manno-heptose 7-phosphate kinase, EC 2.7.1.167, 2.7.7.70
   ATP + D-Glycero-D-manno-heptose 7-phosphate → ADP + D-Glycero-D-manno-heptose 1,7-bisphosphate + proton  (cytosol)

23. D-glycero-D-manno-heptose 1,7-bisphosphate phosphatase, EC 3.1.3.82, 3.1.3.83
   D-Glycero-D-manno-heptose 1,7-bisphosphate + Water → D-Glycero-D-manno-heptose 1-phosphate + hydrogenphosphate  (cytosol)
   Genes: A193_RS18705

24. D-glycero-D-manno-hepose 1-phosphate adenyltransferase, EC 2.7.1.167, 2.7.7.70
   ATP + D-Glycero-D-manno-heptose 1-phosphate + proton → ADP-D-glycero-D-manno-heptose + Diphosphate  (cytosol)

25. ADP-D-glycero-D-manno-heptose epimerase, EC 5.1.3.20
   ADP-D-glycero-D-manno-heptose → ADP-L-glycero-D-manno-heptose  (cytosol)
   Genes: A193_RS01445

26. dTDP-4-dehydrorhamnose reductase, reversible, EC 1.1.1.133
   dTDP-4-dehydro-6-deoxy-L-mannose(2-) + proton + Nicotinamide adenine dinucleotide phosphate - reduced ⇌ dTDP-L-rhamnose + Nicotinamide adenine dinucleotide phosphate  (cytosol)
   Genes: A193_RS09760 or A193_RS09760

27. UDP-3-O-acetylglucosamine deacetylase, EC 3.5.1.108
   Water + UDP-3-O-(3-hydroxytetradecanoyl)-N-acetylglucosamine → Acetate + UDP-3-O-(3-hydroxytetradecanoyl)-D-glucosamine  (cytosol)
   Genes: WP_000595482.1 or A193_RS19200

28. UDP-3-O-(3-hydroxymyristoyl)glucosamine acyltransferase, EC 2.3.1.191
   (R)-3-Hydroxytetradecanoyl-[acyl-carrier protein] + UDP-3-O-(3-hydroxytetradecanoyl)-D-glucosamine → acyl carrier protein + proton + UDP-2,3-bis(3-hydroxytetradecanoyl)glucosamine  (cytosol)
   Genes: A193_RS18815

29. Lipid A disaccaride synthase, EC 2.4.1.182
   2,3-Bis(3-hydroxytetradecanoyl)-beta-D-glucosaminyl 1-phosphate + UDP-2,3-bis(3-hydroxytetradecanoyl)glucosamine → proton + Lipid A Disaccharide + UDP  (cytosol)
   Genes: WP_000139667.1 or A193_RS18800

30. Tetraacyldisaccharide 4kinase, EC 2.7.1.130
   ATP + Lipid A Disaccharide → ADP + proton + 2,3,23-Tetrakis(beta-hydroxymyristoyl)-D-glucosaminyl-1,6-beta-D-glucosamine 1,4-bisphosphate  (cytosol)
   Genes: A193_RS15285 or WP_000570540.1

31. UDP-sugar hydrolase, EC 3.6.1.45
   Water + UDP-2,3-bis(3-hydroxytetradecanoyl)glucosamine → 2 proton + 2,3-Bis(3-hydroxytetradecanoyl)-beta-D-glucosaminyl 1-phosphate + UMP  (cytosol)
   Genes: A193_RS17345